One subsystem of Generated by homology with MetaCyc database (JunGeng/Microbiota-D3), a genome-scale metabolic model of Parasutterella excrementihominis YIT 11859: 5 reactions and 6 genes.

reaction | equation | compartment | EC | gene rule | PMID
3-dehydroquinate dehydratase | 3-dehydroquinate <=> 3-dehydroshikimate + H2O | system | 4.2.1.10 | aroQ [WP_008863668.1] or aroD [WP_008863767.1] or aroD [WP_008864236.1] | -
shikimate 5-dehydrogenase;shikimate dehydrogenase | 3-dehydroshikimate + NADPH + H+ => NADP+ + shikimate | system | 1.1.1.25 | aroE [WP_008810657.1] | -
shikimate kinase | ATP + shikimate <=> ADP + H+ + shikimate 3-phosphate | system | 2.7.1.71 | HMPREF9439_RS11165 [WP_008810477.1] | -
5-enolpyruvoylshikimate-3-phosphate synthase;3-phosphoshikimate 1-carboxyvinyltransferase | phosphoenolpyruvate + shikimate 3-phosphate <=> 5-enolpyruvoyl-shikimate 3-phosphate + phosphate | system | 2.5.1.19 | aroA [WP_008810805.1] | -
chorismate synthase | 5-enolpyruvoyl-shikimate 3-phosphate => chorismate + phosphate | system | 4.2.3.5 | aroC [WP_008864798.1] | -

Subsystem: chorismate biosynthesis from 3-dehydroquinate